Purine metabolism in Streptococcus agalactiae CNCTC 10/84
Subsystem of 1427374.3 (emmamglass/Bacterial_Pathogens_GENRE_Database), a genome-scale metabolic model of Streptococcus agalactiae CNCTC 10/84. It holds 87 reactions and 94 genes.
The model file names no subsystems; reactions are grouped by the subsystem or pathway that their identifiers have in BiGG, VMH, KEGG or MetaCyc, so a group may be only a fragment of its pathway.
Identifiers like gfo:GFO_1184 are KEGG genes, often of other species, which seem to stand in for this genome's matching genes.

reaction | equation | compartment | EC | gene rule | PMID
3.6.4.9-RXN | H2O + ATP => ADP + Phosphate + H+ | cytosol | 3.6.1.15, 3.6.1.3, 3.6.1.5 | gfo:GFO_1184 or saf:SULAZ_1426 or sagn:W903_0479 | -
5-carboxyamino-1-(5-phospho-D-ribosyl)imidazole carboxymutase | 5'-Phosphoribosyl-4-carboxy-5-aminoimidazole => 5-phosphoribosyl-5-carboxyaminoimidazole + H+ | cytosol | 5.4.99.18 | sagn:W903_0079 | -
Deoxyadenosine 5'-Triphosphate:Dna Deoxynucleotidyltransferase (Dna-Directed) | PPi => dATP | cytosol | 2.7.7.7 | sagn:W903_1007 or sagn:W903_1740 or epo:Epro_0972 or sagn:W903_0919 or sag:SAG0002 or rbar:AWN76_001780 or sagn:W903_0483 or salq:SYNTR_2004 or rrs:RoseRS_1899 or sagi:MSA_19960 or sagn:W903_1572 or sagn:W903_0879 | -
dATP:pyruvate 2-O-phosphotransferase | Phosphoenolpyruvate + H+ + dADP <=> Pyruvate + dATP | cytosol | 2.7.1.40 | sagi:MSA_10650 | -
GTP:pyruvate 2-O-phosphotransferase | GDP + Phosphoenolpyruvate + H+ <=> Pyruvate + GTP | cytosol | 2.7.1.40 | sagi:MSA_10650 | -
dATP:pyruvate O2-phosphotransferase | Phosphoenolpyruvate + H+ + dGDP <=> Pyruvate + dGTP | cytosol | 2.7.1.40 | sagi:MSA_10650 | -
2'-Deoxyguanosine 5'-triphosphate diphosphohydrolase | H2O + dGTP => dGMP + PPi + 2 H+ | cytosol | 3.6.1.-, 3.6.1.19 | ntr:B0W44_04475 or sag:SAG1599 | -
Dgmp Phosphotransferase | ATP + H+ + dGMP <=> ADP + dGDP | cytosol | 2.7.4.12, 2.7.4.8 | sag:SAG0313 | -
2'-Deoxyguanosine 5'-diphosphate:oxidized-thioredoxin | GDP + trdrd <=> H2O + dGDP + trdox | cytosol | 1.17.4.1 | sag:SAG0819 or sag:SAG0818 or sagn:W903_0521 or abi:Aboo_1160 or jpo:G7058_09485 or sagn:W903_0523 | -
Dgdp Phosphotransferase | ATP + dGDP <=> ADP + dGTP | cytosol | 2.7.4.6 | sagn:W903_0993 | -
2'-Deoxyguanosine 5'-Triphosphate:Oxydized-Thioredoxin 2'-Oxidoreductase | GTP + trdrd <=> H2O + dGTP + trdox | cytosol | 1.17.4.2 | cst:CLOST_2257 | -
2'-Deoxyadenosine 5'-diphosphate:oxidized-thioredoxin | ADP + trdrd <=> H2O + dADP + trdox | cytosol | 1.17.4.1 | sag:SAG0819 or sag:SAG0818 or sagn:W903_0521 or abi:Aboo_1160 or jpo:G7058_09485 or sagn:W903_0523 | -
Atp:Damp Phosphotransferase | dAMP + ATP + H+ <=> ADP + dADP | cytosol | 2.7.4.11, 2.7.4.3 | sag:SAG0079 | -
Dadp Phosphotransferase | ATP + dADP <=> ADP + dATP | cytosol | 2.7.4.6 | sagn:W903_0993 | -
2'-Deoxyadenosine 5'-Triphosphate:Oxydized-Thioredoxin 2'-Oxidoreductase | ATP + trdrd <=> H2O + dATP + trdox | cytosol | 1.17.4.2 | cst:CLOST_2257 | -
2'-Deoxyguanosine 5'-monophosphate phosphohydrolase | H2O + dGMP => Deoxyguanosine + Phosphate | cytosol | 3.1.3.5 | sag:SAG1333 or pmat:BBI11_06660 or paee:R70331_06225 or bih:BIP78_1623 | -
Deoxyguanosine 5'-Triphosphate:Dna Deoxynucleotidyltransferase (Dna-Directed) | PPi => dGTP | cytosol | 2.7.7.7 | sagn:W903_1007 or sagn:W903_1740 or epo:Epro_0972 or sagn:W903_0919 or sag:SAG0002 or rbar:AWN76_001780 or sagn:W903_0483 or salq:SYNTR_2004 or rrs:RoseRS_1899 or sagi:MSA_19960 or sagn:W903_1572 or sagn:W903_0879 | -
APS:ATP adenylyltransferase | APS + ATP => Sulfate + AppppA + H+ | cytosol | 2.7.7.53 | cef:CE0265 | -
ADP:ATP adenylyltransferase | ATP + ADP => Phosphate + H+ + AppppA | cytosol | 2.7.7.53 | cef:CE0265 | -
Adp-Ribose Pyrophosphatase | ADPribose + H2O => AMP + 2 H+ + ribose-5-phosphate | cytosol | 3.6.1.-, 3.6.1.13, 3.6.1.21 | sula:BFU36_10370 or sag:SAG1537 | -
Polyribonucleotide:Phosphate Guanylyltransferase | Phosphate => GDP | cytosol | 2.7.7.8 | sagn:W903_0266 or sdq:SDSE167_0266 or cso:CLS_37830 | -
Polyribonucleotide:Phosphate Adenylyltransferase | Phosphate => ADP | cytosol | 2.7.7.8 | sagn:W903_0266 or sdq:SDSE167_0266 or cso:CLS_37830 | -
XTP pyrophosphohydrolase | XTP + H2O => XMP + PPi + 2 H+ | cytosol | 3.6.1.-, 3.6.1.19, 3.6.1.66 | ntr:B0W44_04475 or sag:SAG1599 | -
Xanthosine 5'-Phosphate Phosphohydrolase | H2O + XMP => Xanthosine + Phosphate | cytosol | 3.1.3.5 | sag:SAG1333 or pmat:BBI11_06660 or paee:R70331_06225 or bih:BIP78_1623 | -
RXN0-363 | H2O + Xanthosine <=> D-Ribose + XAN | cytosol | 3.2.2.1, 3.2.2.8 | sagn:W903_0705 | -
Xmp:Pyrophosphate Phosphoribosyltransferase | XAN + PRPP => PPi + H+ + XMP | cytosol | 2.4.2.22, 2.4.2.8 | sag:SAG0015 or jep:BW721_03230 or sag:SAG1086 | -
Gmp Synthetase | ATP + NH3 + XMP => PPi + AMP + 3 H+ + GMP | cytosol | 6.3.4.1, 6.3.5.2 | sag:SAG0967 | -
Guanylate Kinase | ATP + H+ + GMP <=> ADP + GDP | cytosol | 2.7.4.8 | sag:SAG0313 | -
5'-AMP nucleotidase | H2O + GMP <=> Guanosine + Phosphate | cytosol | 3.1.3.5 | sag:SAG1333 or pmat:BBI11_06660 or paee:R70331_06225 or bih:BIP78_1623 | -
Guanosine ribohydrolase | H2O + Guanosine <=> Guanine + beta-D-Ribofuranose | cytosol | 3.2.2.1 | sagn:W903_0705 | -
Diphosphate 5-Phospho-Alpha-D-Ribosyltransferase | Guanine + PRPP => PPi + H+ + GMP | cytosol | 2.4.2.22, 2.4.2.7, 2.4.2.8 | sag:SAG0015 or jep:BW721_03230 or sag:SAG1205 or sag:SAG1086 or syf:Synpcc7942_2454 | -
Inosine-5'-Phosphate:Nadp+ Oxidoreductase (Aminating) | NADPH + 2 H+ + GMP => NADP + NH3 + IMP | cytosol | 1.6.6.8, 1.7.1.7 | sagn:W903_1171 | -
ADENYLOSUCCINATE-SYNTHASE-RXN | GTP + L-Aspartate + IMP => Adenylosuccinate + Phosphate + GDP + 2 H+ | cytosol | 6.3.4.4 | sagn:W903_1808 | -
6-N-(1,2-dicarboxyethyl)AMP AMP-lyase | Adenylosuccinate <=> AMP + Fumarate | cytosol | 4.3.2.2 | sagn:W903_0083 | -
6-N-(1,2-Dicarboxyethyl)Amp Amp-Lyase | SAICAR <=> Fumarate + AICAR | cytosol | 4.3.2.2 | sagn:W903_0083 | -
10-Formyltetrahydrofolate:5'-phosphoribosyl-5-amino-4- | 10-Formyltetrahydrofolate + AICAR <=> FAICAR + Tetrahydrofolate | cytosol | 2.1.2.3 | sagn:W903_0065 | -
Phosphoribosylglycinamide Formyltransferase | 10-Formyltetrahydrofolate + GAR <=> H+ + Tetrahydrofolate + N-Formyl-GAR | cytosol | 2.1.2.2 | sagn:W903_0063 | -
Phosphoribosylformylglycinamidine Synthase | N-Formyl-GAR + H2O + ATP + L-Glutamine => 5'-Phosphoribosylformylglycinamidine + ADP + Phosphate + L-Glutamate + H+ | cytosol | 6.3.5.3 | sagn:W903_0059 | -
Phosphoribosylformylglycinamidine Cyclo-Ligase | ATP + 5'-Phosphoribosylformylglycinamidine <=> AIR + ADP + Phosphate + H+ | cytosol | 6.3.3.1 | sagn:W903_0062 or bpro:PMF13cell1_05378 | -
5-Amino-1-(5-Phospho-D-Ribosyl)Imidazole:Carbon-Dioxide Ligase (Adp-Forming) | ATP + H2CO3 + AIR => 5-phosphoribosyl-5-carboxyaminoimidazole + ADP + Phosphate + 2 H+ | cytosol | 6.3.4.18 | sagn:W903_0080 | -
IMP 1,2-hydrolase (decyclizing) | FAICAR => H2O + IMP | cytosol | 2.1.2.3, 3.5.4.10 | sagn:W903_0065 | -
5'-AMP nucleotidase | H2O + IMP <=> Inosine + Phosphate | cytosol | 3.1.3.5, 3.1.3.99 | sag:SAG1333 or pmat:BBI11_06660 or paee:R70331_06225 or bih:BIP78_1623 | -
Inosinase | H2O + Inosine <=> HYXN + beta-D-Ribofuranose | cytosol | 3.2.2.1, 3.2.2.2 | sagn:W903_0705 | -
Hypoxanthine Phosphoribosyltransferase | HYXN + PRPP => PPi + H+ + IMP | cytosol | 2.4.2.8 | sag:SAG0015 | -
IMP dehydrogenase | H2O + NAD + IMP <=> NADH + H+ + XMP | cytosol | 1.1.1.205 | sag:SAG2159 or acf:AciM339_0729 or fma:FMG_0309 | -
GMP synthase | H2O + ATP + L-Glutamine + XMP => PPi + AMP + L-Glutamate + 3 H+ + GMP | cytosol | 6.3.5.2 | sag:SAG0967 | -
Inosine:Phosphate Alpha-D-Ribosyltransferase | HYXN + Ribose 1-phosphate => Phosphate + Inosine | cytosol | 2.4.2.1, 2.4.2.15 | sag:SAG1180 or sag:SAG1178 | -
Adenosine Deaminase | H2O + H+ + Adenosine <=> NH3 + Inosine | cytosol | 3.5.4.4 | sagn:W903_0714 | -
Deoxyinosine:orthophosphate ribosyltransferase | HYXN + deoxyribose-1-phosphate => Deoxyinosine + Phosphate | cytosol | 2.4.2.1, 2.4.2.4 | sag:SAG1180 or sag:SAG1178 | -
Deoxyadenosine Aminohydrolase | H2O + H+ + Deoxyadenosine <=> NH3 + Deoxyinosine | cytosol | 3.5.4.4 | sagn:W903_0714 | -
N-Ribosyladenine Ribohydrolase | H2O + Adenosine <=> Adenine + beta-D-Ribofuranose | cytosol | 3.2.2.1, 3.2.2.7 | sagn:W903_0705 | -
ADENPRIBOSYLTRAN-RXN | PRPP + Adenine => PPi + AMP + H+ | cytosol | 2.4.2.7, 2.4.2.8 | sag:SAG0015 or sag:SAG1205 or syf:Synpcc7942_2454 | -
Purine Nucleoside Phosphorylase | Phosphate + Adenosine <=> Adenine + Ribose 1-phosphate | cytosol | 2.4.2.1 | sag:SAG1180 or sag:SAG1178 | -
Deoxyadenosine:orthophosphate ribosyltransferase | Adenine + deoxyribose-1-phosphate => Phosphate + Deoxyadenosine | cytosol | 2.4.2.1 | sag:SAG1180 or sag:SAG1178 | -
ATP:deoxyadenosine 5'-phosphotransferase | ATP + Deoxyadenosine <=> ADP + H+ + dAMP | cytosol | 2.7.1.76 | ldb:Ldb2196 | -
2'-Deoxyadenosine 5'-monophosphate phosphohydrolase | H2O + dAMP => Deoxyadenosine + Phosphate | cytosol | 3.1.3.5 | sag:SAG1333 or pmat:BBI11_06660 or paee:R70331_06225 or bih:BIP78_1623 | -
Xanthosine:Orthophosphate Ribosyltransferase | XAN + Ribose 1-phosphate => Phosphate + Xanthosine | cytosol | 2.4.2.-, 2.4.2.1 | sag:SAG1180 or sag:SAG1178 | -
Purine Nucleoside Phosphorylase | Guanine + Ribose 1-phosphate => Phosphate + Guanosine | cytosol | 2.4.2.1, 2.4.2.15 | sag:SAG1180 or sag:SAG1178 | -
Deoxyguanosine:orthophosphate ribosyltransferase | deoxyribose-1-phosphate + Guanine => Phosphate + Deoxyguanosine | cytosol | 2.4.2.1, 2.4.2.4 | sag:SAG1180 or sag:SAG1178 | -
GTP diphosphohydrolase (diphosphate-forming) | H2O + GTP => GMP + PPi + 2 H+ | cytosol | 3.6.1.19, 3.6.1.8 | ntr:B0W44_04475 or sag:SAG1599 | -
Adenylokinase | ATP + AMP + H+ <=> 2 ADP | cytosol | 2.7.4.3 | sag:SAG0079 | -
Gtp Diphosphokinase | ATP + GTP <=> Guanosine 5'-triphosphate,3'-diphosphate + AMP + 2 H+ | cytosol | 2.7.6.5 | sag:SAG1095 or sag:SAG1329 or sag:SAG1940 or lai:LAC30SC_07970 | -
Guanosine-5'-Triphosphate,3'-Diphosphate Pyrophosphatase | H2O + Guanosine 5'-triphosphate,3'-diphosphate => Guanosine 3',5'-bis(diphosphate) + Phosphate + H+ | cytosol | 3.6.1.11, 3.6.1.40 | tav:G4V39_10830 | -
Guanosine-3',5'-bis(diphosphate) 3'-pyrophosphohydrolase | H2O + Guanosine 3',5'-bis(diphosphate) => PPi + GDP | cytosol | 3.1.7.2 | sag:SAG1940 | -
5'-Nucleotidase | H2O + AMP => Adenosine + Phosphate | cytosol | 3.1.3.5 | sag:SAG1333 or pmat:BBI11_06660 or paee:R70331_06225 or bih:BIP78_1623 | -
Sulfate Adenylyltransferase | PPi + APS => ATP + Sulfate | cytosol | 2.7.7.4 | gur:Gura_3828 or mym:A176_004709 or cfm:BJL90_12025 or xau:Xaut_1400 or fer:FNB15_04195 | -
Adenylylsulfate Kinase | ATP + APS <=> ADP + 3-phosphoadenylylsulfate + H+ | cytosol | 2.7.1.25 | gur:Gura_3828 or mym:A176_004709 or cfm:BJL90_12025 or xau:Xaut_1400 or fer:FNB15_04195 | -
Adenylate Cyclase, Nucleus | ATP => cAMP + PPi + H+ | cytosol | 4.6.1.1 | bof:FQV39_14950 or lfs:HFV01_24045 or moc:BB934_28650 or arp:NIES39_E02730 or aba:Acid345_2395 or dfl:DFE_0830 or rga:RGR602_CH00817 or ter:Tery_3412 or mtun:MTUNDRAET4_3141 | -
Guanylate Cyclase, Nucleus | GTP => cGMP + PPi + H+ | cytosol | 4.6.1.1, 4.6.1.2 | bof:FQV39_14950 or lfs:HFV01_24045 or moc:BB934_28650 or arp:NIES39_E02730 or aba:Acid345_2395 or dfl:DFE_0830 or rga:RGR602_CH00817 or ter:Tery_3412 or mtun:MTUNDRAET4_3141 | -
ATP:carbamate phosphotransferase | ADP + 2 H+ + Carbamoylphosphate => ATP + CO2 + NH3 | cytosol | 2.7.2.2 | sags:SaSA20_1764 or sag:SAG2125 | -
AMP polynucleotidylexotransferase | PPi => ATP | cytosol | 2.7.7.19, 2.7.7.48, 2.7.7.6 | sag:SAG0314 or sag:SAG0084 or coo:CCU_27490 or sag:SAG0160 or sags:SaSA20_0104 or sagn:W903_0224 | -
Gtp:Rna Guanylyltransferase (Dna-Directed) | PPi => GTP | cytosol | 2.7.7.48, 2.7.7.6 | sag:SAG0314 or sag:SAG0084 or coo:CCU_27490 or sag:SAG0160 or sags:SaSA20_0104 or sagn:W903_0224 | -
Urate,Nadh:Oxygen Oxidoreductase (5-Hydroxyisourate Forming) | Urate + NADH + O2 + H+ => 5-Hydroxyisourate + H2O + NAD | cytosol | 1.14.13.113 | kgy:EHF36_08190 | -
1-(5'-Phosphoribosyl)-5-Amino-4-Imidazolecarboxamide:Pyrophosphate Phosphoribosyltransferase | 5-Amino-4-imidazolecarboxyamide + PRPP => AICAR + PPi + H+ | cytosol | 2.4.2.7 | sag:SAG1205 or syf:Synpcc7942_2454 | -
ATP:IDP phosphotransferase | ATP + IDP <=> ADP + ITP | cytosol | 2.7.4.6 | sagn:W903_0993 | -
Inosine 5'-triphosphate pyrophosphohydrolase | H2O + ITP => IMP + PPi + 2 H+ | cytosol | 3.6.1.-, 3.6.1.19, 3.6.1.8 | ntr:B0W44_04475 or sag:SAG1599 | -
ATP:ADP phosphatransferase | => | several | - | sagn:W903_0993 | - Closed in the default model.
Gdp Phosphotransferase | ATP + GDP <=> ADP + GTP | cytosol | 2.7.4.6 | sagn:W903_0993 | -
Atp:Didp Phosphotransferase | dIDP + ATP <=> dITP + ADP | cytosol | 2.7.4.6 | sagn:W903_0993 | -
2'-Deoxyinosine-5'-triphosphate pyrophosphohydrolase | dITP + H2O => dIMP + PPi + 2 H+ | cytosol | 3.6.1.-, 3.6.1.19 | ntr:B0W44_04475 or sag:SAG1599 | -
2',3'-Cyclic GMP 3'-nucleotidohydrolase | 2',3'-Cyclic GMP + H2O <=> Gp + H+ | cytosol | 3.1.4.16 | sagn:W903_1877 | -
3'-nucleotidase (GMP) | H2O + Gp => Phosphate + Guanosine | cytosol | 3.1.3.6 | sagn:W903_1877 | -
2',3'-Cyclic AMP 3'-nucleotidohydrolase | 2',3'-Cyclic AMP + H2O <=> 3'-AMP + H+ | cytosol | 3.1.4.16 | sagn:W903_1877 | -
3'-Adenosine monophosphate phosphohydrolase | H2O + 3'-AMP => Phosphate + Adenosine | cytosol | 3.1.3.6 | sagn:W903_1877 | -
Phosphoribosylaminoimidazole-Succinocarboxamide Synthetase | ATP + L-Aspartate + 5'-Phosphoribosyl-4-carboxy-5-aminoimidazole => ADP + Phosphate + 2 H+ + SAICAR | cytosol | 6.3.2.6 | sagt:GBSCOH1_0023 | -
Glutamine Ribosylpyrophosphate 5-Phosphate Amidotransferase | H2O + L-Glutamine + PRPP => PPi + L-Glutamate + H+ + 5-Phosphoribosylamine | cytosol | 2.4.2.14 | sagn:W903_0061 | -
Phosphoribosylglycinamide Synthetase | Glycine + 5-Phosphoribosylamine + ATP => GAR + ADP + Phosphate + H+ | cytosol | 6.3.4.13 | sagn:W903_0078 | -

Genes: gfo:GFO_1184, saf:SULAZ_1426, sagn:W903_0479, sagn:W903_0078, sagn:W903_0079, sagn:W903_1007, sagn:W903_1740, epo:Epro_0972, sagn:W903_0919, sag:SAG0002, rbar:AWN76_001780, sagn:W903_0483, salq:SYNTR_2004, rrs:RoseRS_1899, sagi:MSA_19960, sagn:W903_1572, sagn:W903_0879, cef:CE0265, sula:BFU36_10370, sag:SAG1537, sagn:W903_0266, sdq:SDSE167_0266, cso:CLS_37830, ntr:B0W44_04475, sag:SAG1599, sagn:W903_1808, sag:SAG0079, sagi:MSA_10650, sag:SAG0015, sag:SAG1205, syf:Synpcc7942_2454, jep:BW721_03230, sag:SAG1086, sag:SAG0313, sagn:W903_0059, sag:SAG1095, sag:SAG1329, sag:SAG1940, lai:LAC30SC_07970, sag:SAG1333, pmat:BBI11_06660, paee:R70331_06225, bih:BIP78_1623, gur:Gura_3828, mym:A176_004709, cfm:BJL90_12025, xau:Xaut_1400, fer:FNB15_04195, ldb:Ldb2196, sagn:W903_0705, sag:SAG0967, sag:SAG0819, sag:SAG0818, sagn:W903_0521, abi:Aboo_1160, jpo:G7058_09485, sagn:W903_0523, bof:FQV39_14950, lfs:HFV01_24045, moc:BB934_28650, arp:NIES39_E02730, aba:Acid345_2395, dfl:DFE_0830, rga:RGR602_CH00817, ter:Tery_3412, mtun:MTUNDRAET4_3141, sags:SaSA20_1764, sag:SAG2125, sag:SAG1180, sag:SAG1178, sagn:W903_0714, sag:SAG2159, acf:AciM339_0729, fma:FMG_0309, tav:G4V39_10830, sagn:W903_0062, bpro:PMF13cell1_05378, sag:SAG0314, sag:SAG0084, coo:CCU_27490, sag:SAG0160, sags:SaSA20_0104, sagn:W903_0224, kgy:EHF36_08190, sagn:W903_0083, sagn:W903_0993, sagn:W903_1877, sagn:W903_0065, sagn:W903_0063, sagt:GBSCOH1_0023, sagn:W903_1171, sagn:W903_0080, sagn:W903_0061, cst:CLOST_2257